One subsystem of iCN1361 (SBRCNottingham/CnecatorGSM), a genome-scale metabolic model of Cupriavidus necator H16: 7 reactions and 4 genes.
The model file names no subsystems; reactions are grouped by the subsystem or pathway that their identifiers have in BiGG, VMH, KEGG or MetaCyc, so a group may be only a fragment of its pathway.

1. 2.3.1.157-RXN
   acetyl-CoA + α-D-glucosamine 1-phosphate ⇌ CoA + N-acetyl-α-D-glucosamine 1-phosphate + H+  (cytosol)
   Genes: glmU

2. NAG1P-URIDYLTRANS-RXN, EC 2.7.7.23
   N-acetyl-α-D-glucosamine 1-phosphate + H+ + UTP ⇌ diphosphate + UDP-N-acetyl-α-D-glucosamine  (cytosol)
   Genes: glmU

3. RXN-13252, EC 4.2.1.135
   UDP-N-acetyl-α-D-glucosamine ⇌ UDP-2-acetamido-2,6-dideoxy-α-D-xylo-hex-4-ulose + H2O  (cytosol)
   Genes: h16_B0038

4. GLUCOSAMINE-6-P-DEAMIN-RXN, EC 3.5.99.6
   D_GLUCOSAMINE_6_P + H2O → ammonium + β-D-fructofuranose 6-phosphate  (cytosol)
   Genes: nagB

5. L-GLN-FRUCT-6-P-AMINOTRANS-RXN, EC 2.6.1.16
   β-D-fructofuranose 6-phosphate + L-glutamine ⇌ D_GLUCOSAMINE_6_P + L-glutamate  (cytosol)
   Genes: glmS

6. RXN-9998, EC 4.2.1.115
   UDP-N-acetyl-α-D-glucosamine → UDP-2-acetamido-2,6-dideoxy-β-L-arabino-hex-4-ulose + H2O  (cytosol)
   Genes: h16_B0038

7. UDP-N-ACETYLGLUCOSAMINE-4-EPIMERASE-RXN, EC 5.1.3.7
   UDP-N-acetyl-α-D-glucosamine ⇌ UDP_N_ACETYL_D_GALACTOSAMINE  (cytosol)

Subsystem: Amino sugar and nucleotide sugar metabolism